One subsystem of AGORA2 Lactobacillus reuteri DSM 20016, a genome-scale metabolic model of Lactobacillus reuteri DSM 20016, version 2.01: 13 reactions and 16 genes.
Reactions are grouped by the subsystem they have in other AGORA2 strains.

1. NAD Kinase, EC 2.7.1.23
   ATP + Nicotinamide adenine dinucleotide => ADP + proton + Nicotinamide adenine dinucleotide phosphate  (cytoplasm)
   Genes: FC53_RS08750
   Rhea 18632; KEGG R00104; MetaNetX MNXR101882

2. NAD kinase (dTTP), EC 2.7.1.23
   dTTP + Nicotinamide adenine dinucleotide => dTDP + proton + Nicotinamide adenine dinucleotide phosphate  (cytoplasm)
   Genes: FC53_RS08750
   MetaNetX MNXR94325

3. nicotinamide-nucleotide adenylyltransferase, EC 2.7.7.1, 2.7.7.18
   ATP + proton + NMN => Nicotinamide adenine dinucleotide + Diphosphate  (cytoplasm)
   Genes: FC53_RS00495
   Rhea 21363; KEGG R00137; MetaNetX MNXR95841

4. NMN phosphatase, EC 3.1.3.2
   ADP + proton + NMN => ATP + N-Ribosylnicotinamide  (cytoplasm)
   Genes: FC53_RS05565
   MetaNetX MNXR4644

5. Purine-Nucleoside Phosphorylase, EC 2.4.2.-, 2.4.2.1
   hydrogenphosphate + N-Ribosylnicotinamide <=> proton + Nicotinamide + alpha-D-Ribose 1-phosphate  (cytoplasm)
   Genes: FC53_RS04455 or WP_003665392.1
   KEGG R02294; MetaNetX MNXR103048

6. nicotinamidase, EC 3.5.1.19
   Water + Nicotinamide => Nicotinate + Ammonium  (cytoplasm)
   Genes: FC53_RS02090
   MetaNetX MNXR83458

7. NAPRTase, EC 2.4.2.11
   proton + Nicotinate + 5-Phospho-alpha-D-ribose 1-diphosphate => Nicotinate D-ribonucleotide + Diphosphate  (cytoplasm)
   Genes: WP_003667307.1 or FC53_RS02085 or FC53_RS03385 or WP_003667112.1
   MetaNetX MNXR101910

8. Nicotinate-Nucleotide Adenylyltransferase, EC 2.7.7.1, 2.7.7.18
   ATP + proton + Nicotinate D-ribonucleotide => Deamino-NAD+ + Diphosphate  (cytoplasm)
   Genes: FC53_RS00495 or FC53_RS00495
   Rhea 22863; KEGG R03005; MetaNetX MNXR101978

9. NAD synthase (nh3), EC 6.3.1.5, 6.3.5.1
   ATP + Deamino-NAD+ + Ammonium => AMP + proton + Nicotinamide adenine dinucleotide + Diphosphate  (cytoplasm)
   Genes: FC53_RS03380 or WP_003669720.1
   Rhea 21191; KEGG R00189; MetaNetX MNXR101897

10. NAD Synthase (Glutamine-Hydrolysing), EC 6.3.5.1
   ATP + Deamino-NAD+ + L-glutamine + Water => AMP + L-glutamate + proton + Nicotinamide adenine dinucleotide + Diphosphate  (cytoplasm)
   Genes: WP_003669720.1
   Rhea 24387; KEGG R00257; MetaNetX MNXR97678

11. Nicotinate-nucleotide dimethylbenzimidazole phosphoribosyltransferase, EC 2.4.2.21
   5,6-Dimethylbenzimidazole + Nicotinate D-ribonucleotide => N1-(5-Phospho-alpha-D-ribosyl)-5,6-dimethylbenzimidazole + proton + Nicotinate  (cytoplasm)
   Genes: WP_011953570.1 or FC53_RS05895
   MetaNetX MNXR3837

12. nucleotide phosphatase, EC 2.4.2.1
   proton + Nicotinate + alpha-D-Ribose 1-phosphate <=> Nicotinate D-ribonucleoside + hydrogenphosphate  (cytoplasm)
   Genes: FC53_RS04455 or WP_003665392.1
   MetaNetX MNXR3856

13. Nicotinate-Nucleotide Diphosphorylase (Carboxylating), EC 2.4.2.19
   2 proton + 5-Phospho-alpha-D-ribose 1-diphosphate + quinolinate(2-) => Carbon dioxide + Nicotinate D-ribonucleotide + Diphosphate  (cytoplasm)
   Genes: FC53_RS04010 or WP_003668766.1
   Rhea 12736; KEGG R03348; MetaNetX MNXR101980

Genes: FC53_RS08750, FC53_RS03380, WP_003669720.1, WP_003667307.1, FC53_RS02085, FC53_RS03385, WP_003667112.1, FC53_RS00495, FC53_RS05565, FC53_RS02090, WP_011953570.1, FC53_RS05895, FC53_RS04010, WP_003668766.1, FC53_RS04455, WP_003665392.1

Subsystem: NAD metabolism